Reactions with no subsystem in Flavobacterium psychrophilum JIP02/86 (part 1 of 2)
Subsystem of KBase model GCF_000064305.2, a genome-scale metabolic model of Flavobacterium psychrophilum JIP02/86. It holds 192 reactions and 171 genes.

1. palmitoyl-lipoteichoic acid synthesis (n=24), linked, glucose substituted, EC 2.4.1.52
   24 UDP-glucose + Palmitoyllipoteichoic acid (n=24), linked, unsubstituted <=> 24 UDP + Palmitoyllipoteichoic acid (n=24), linked, glucose substituted  (cytosol)
   Genes: FP1265

2. FACOAL160(ISO), EC 6.2.1.3
   ATP + CoA + fa6 => PPi + AMP + fa6coa  (cytosol)
   Genes: FP1720

3. isohexadecanoyl-1-acylglycerol-3-phosphate O-acyltransferase, EC 2.3.1.51
   fa6coa + 1-isohexadecanoyl-sn-glycerol 3-phosphate => CoA + H+ + 1,2-diisohexadecanoyl-sn-glycerol 3-phosphate  (cytosol)
   Genes: FP0052 and FP2246

4. isohexadecanoyl-phosphatidate cytidylyltransferase, EC 2.7.7.41
   CTP + 1,2-diisohexadecanoyl-sn-glycerol 3-phosphate <=> PPi + H+ + CDP-1,2-diisohexadecanoylglycerol  (cytosol)
   Genes: FP0605

5. isohexadecanoyl-CDPdiacylglycerol-serine O-phosphatidyltransferase, EC 2.7.8.8
   L-Serine + CDP-1,2-diisohexadecanoylglycerol => CMP + 2 H+ + Diisohexadecanoylphosphatidylserine  (cytosol)
   Genes: FP1239

6. isohexadecanoyl-phosphatidylserine decarboxylase, EC 4.1.1.65
   2 H+ + Diisohexadecanoylphosphatidylserine <=> CO2 + Diisohexadecanoylphosphatidylethanolamine  (cytosol)
   Genes: FP0606

7. isohexadecanoyl-Diacylglycerol kinase, EC 2.7.1.107
   ATP + 1,2-Diisohexadecanoyl-sn-glycerol <=> ADP + 1,2-diisohexadecanoyl-sn-glycerol 3-phosphate  (cytosol)
   Genes: FP1593

8. 14-methyl-pentadecanoyl-ACP:[acyl-carrier-protein] transferase, EC 2.3.1.0
   CoA + 2 H+ + 14-methyl-pentadecanoyl-ACP <=> fa6coa + ACP  (cytosol)
   Genes: FP0408

9. [Acyl-carrier-protein] acetyltransferase
   CoA + Myristoyl-ACP <=> Myristoyl-CoA + ACP  (cytosol)
   Genes: FP0408

10. myristoyl-1-acylglycerol-3-phosphate O-acyltransferase, EC 2.3.1.51
   H+ + Myristoyl-CoA + 1-tetradecanoyl-sn-glycerol 3-phosphate => CoA + 1,2-ditetradecanoyl-sn-glycerol 3-phosphate  (cytosol)
   Genes: FP0052 and FP2246

11. stearyl-ACP:[acyl-carrier-protein] transferase, EC 2.3.1.3
   CoA + H+ + Octodecanoyl-ACP <=> strcoa + ACP  (cytosol)
   Genes: FP0408

12. stearoyl-1-acylglycerol-3-phosphate O-acyltransferase, EC 2.3.1.51
   H+ + strcoa + 1-octadecanoyl-sn-glycerol 3-phosphate => CoA + 1,2-dioctadecanoyl-sn-glycerol 3-phosphate  (cytosol)
   Genes: FP0052 and FP2246

13. 13-methyl-tetra-decanoyl-ACP:[acyl-carrier-protein] transferase, EC 2.3.1.0
   CoA + 2 H+ + 13-methyl-tetra-decanoyl-ACP <=> fa3coa + ACP  (cytosol)
   Genes: FP0408

14. isopentadecanoyl-1-acylglycerol-3-phosphate O-acyltransferase, EC 2.3.1.51
   fa3coa + 1-isopentadecanoyl-sn-glycerol 3-phosphate => CoA + H+ + 1,2-diisopentadecanoyl-sn-glycerol 3-phosphate  (cytosol)
   Genes: FP0052 and FP2246

15. isopentadecanoyl-Diacylglycerol kinase, EC 2.7.1.107
   ATP + 1,2-Diisopentadecanoyl-sn-glycerol <=> ADP + 1,2-diisopentadecanoyl-sn-glycerol 3-phosphate  (cytosol)
   Genes: FP1593

16. isopentadecanoyl-phosphatidate cytidylyltransferase, EC 2.7.7.41
   CTP + 1,2-diisopentadecanoyl-sn-glycerol 3-phosphate <=> PPi + H+ + CDP-1,2-diisopentadecanoylglycerol  (cytosol)
   Genes: FP0605

17. isopentadecanoyl-CDPdiacylglycerol-serine O-phosphatidyltransferase, EC 2.7.8.8
   L-Serine + CDP-1,2-diisopentadecanoylglycerol => CMP + 2 H+ + Diisopentadecanoylphosphatidylserine  (cytosol)
   Genes: FP1239

18. isopentadecanoyl-phosphatidylserine decarboxylase, EC 4.1.1.65
   2 H+ + Diisopentadecanoylphosphatidylserine <=> CO2 + Diisopentadecanoylphosphatidylethanolamine  (cytosol)
   Genes: FP0606

19. 2-methylbutanoyl-CoA:[acyl-carrier-protein] transferase, EC 2.3.1.0
   2-Methylbutyryl-CoA + ACP <=> CoA + H+ + 2-methylbutyryl-ACP  (cytosol)
   Genes: FP0408

20. 4-methyl-3-oxo-hexanoyl-ACP:malonyl-[acyl-carrier-protein] C-acyltransferase (decarboxylating), EC 2.3.1.0
   Malonyl-acyl-carrierprotein- + 2-methylbutyryl-ACP => CO2 + ACP + 4-methyl-3-oxo-hexanoyl-ACP  (cytosol)
   Genes: FP0201 and FP1374 and FP2265 and FP2327 and FP2269 and FP2379 and FP1501

21. 2-methylpropionyl-CoA:[acyl-carrier-protein] transferase, EC 2.3.1.0
   Isobutyryl-CoA + ACP <=> CoA + H+ + isobutyryl-ACP  (cytosol)
   Genes: FP0408

22. 2-methylpropionyl-ACP:malonyl-[acyl-carrier-protein] C-acyltransferase (decarboxylating), EC 2.3.1.0
   Malonyl-acyl-carrierprotein- + isobutyryl-ACP => CO2 + ACP + 4-methyl-3-oxo-pentanoyl-ACP  (cytosol)
   Genes: FP0201 and FP1374 and FP2265 and FP2327 and FP2269 and FP2379 and FP1501

23. 14-methyl-hexa-decanoyl-ACP:[acyl-carrier-protein] transferase, EC 2.3.1.0
   CoA + 2 H+ + 14-methyl-hexa-decanoyl-ACP <=> fa12coa + ACP  (cytosol)
   Genes: FP0408

24. anteisoheptadecanoyl-1-acylglycerol-3-phosphate O-acyltransferase, EC 2.3.1.51
   fa12coa + 1-anteisoheptadecanoyl-sn-glycerol 3-phosphate => CoA + H+ + 1,2-dianteisoheptadecanoyl-sn-glycerol 3-phosphate  (cytosol)
   Genes: FP0052 and FP2246

25. anteisoheptadecanoyl-Diacylglycerol kinase, EC 2.7.1.107
   ATP + 1,2-Dianteisoheptadecanoyl-sn-glycerol <=> ADP + 1,2-dianteisoheptadecanoyl-sn-glycerol 3-phosphate  (cytosol)
   Genes: FP1593

26. anteisoheptadecanoyl-phosphatidate cytidylyltransferase, EC 2.7.7.41
   CTP + 1,2-dianteisoheptadecanoyl-sn-glycerol 3-phosphate <=> PPi + H+ + CDP-1,2-dianteisoheptadecanoylglycerol  (cytosol)
   Genes: FP0605

27. anteisoheptadecanoyl-CDPdiacylglycerol-serine O-phosphatidyltransferase, EC 2.7.8.8
   L-Serine + CDP-1,2-dianteisoheptadecanoylglycerol => CMP + 2 H+ + Dianteisoheptadecanoylphosphatidylserine  (cytosol)
   Genes: FP1239

28. anteisoheptadecanoyl-phosphatidylserine decarboxylase, EC 4.1.1.65
   2 H+ + Dianteisoheptadecanoylphosphatidylserine <=> CO2 + Dianteisoheptadecanoylphosphatidylethanolamine  (cytosol)
   Genes: FP0606

29. GramNegativeBiomass auto biomass
   35.5403 H2O + 40.1102 ATP + 0.00309647 NAD + 0.00309647 NADP + 0.00309647 CoA + 0.00309647 FAD + 0.00309647 Pyridoxal phosphate + 0.00309647 S-Adenosyl-L-methionine + 0.219088 L-Glutamate + 0.00309647 Heme + 0.00309647 Mn2+ + 0.50987 Glycine + 0.00309647 Zn2+ + 0.427934 L-Alanine + 0.135407 GTP + 0.285438 L-Lysine + 0.200831 L-Aspartate + 0.00309647 GSH + 0.00309647 Sulfate + 0.246697 L-Arginine + 0.0841036 CTP + 0.219088 L-Glutamine + 0.179456 L-Serine + 0.00309647 TPP + 0.00309647 Cu2+ + 0.127801 L-Methionine + 0.0908319 UTP + 0.00309647 Ca2+ + 0.0472019 L-Tryptophan + 0.154519 L-Phenylalanine + 0.120677 L-Tyrosine + 0.0761465 L-Cysteine + 0.00309647 Tetrahydrofolate + 0.00309647 Cl- + 0.375389 L-Leucine + 0.0216318 dATP + 0.00309647 Putrescine + 0.0792636 L-Histidine + 0.184355 L-Proline + 0.200831 L-Asparagine + 0.00309647 Co2+ + 0.352233 L-Valine + 0.211073 L-Threonine + 0.00309647 Calomide + 0.00309647 10-Formyltetrahydrofolate + 0.00309647 K+ + 0.00309647 Riboflavin + 0.0104153 dGTP + 0.00309647 Mg + 0.00309647 Spermidine + 0.241799 L-Isoleucine + 0.00309647 5-Methyltetrahydrofolate + 0.0104153 dCTP + 0.0216318 TTP + 0.00309647 Siroheme + 0.0250106 Bactoprenyl diphosphate + 0.00309647 Fe2+ + 0.00309647 fe3 + 0.00309647 ACP + 0.00309647 2-Demethylmenaquinone 8 + 0.0250106 core oligosaccharide lipid A + 0.00309647 Menaquinone 8 + 0.010648 phosphatidylethanolamine dioctadecanoyl + 0.010648 Phosphatidylglycerol dioctadecanoyl + 0.00309647 Ubiquinone-8 + 0.0250106 Peptidoglycan polymer (n subunits) + 0.010648 Diisoheptadecanoylphosphatidylethanolamine + 0.010648 Dianteisoheptadecanoylphosphatidylethanolamine + 0.010648 Diisoheptadecanoylphosphatidylglycerol + 0.010648 Dianteisoheptadecanoylphosphatidylglycerol + 0.010648 Stearoylcardiolipin (B. subtilis) + 0.010648 Isoheptadecanoylcardiolipin (B. subtilis) + 0.010648 Anteisoheptadecanoylcardiolipin (B. subtilis) + Protein biosynthesis + DNA replication + RNA transcription => 40 ADP + 39.9969 Phosphate + 0.484612 PPi + 40 H+ + 0.00309647 Dimethylbenzimidazole + 0.00309647 Cobinamide + Biomass + 0.00309647 apo-ACP + 0.0250106 Peptidoglycan polymer (n-1 subunits)  (cytosol)

30. Peptidoglycan subunit synthesis
   Undecaprenyl-diphospho-N-acetylmuramoyl--N-acetylglucosamine-L-ala-D-glu-meso-2-6-diaminopimeloyl-D-ala-D-ala + Peptidoglycan polymer (n-1 subunits) <=> Bactoprenyl diphosphate + Peptidoglycan polymer (n subunits)  (cytosol)
   Genes: FP2234

31. anteisoheptadecanoyl-CDPdiacylglycerol:sn-glycerol-3-phosphate 3-phosphatidyltransferase, EC 2.7.8.5
   Glycerol-3-phosphate + CDP-1,2-dianteisoheptadecanoylglycerol => CMP + Dianteisoheptadecanoylphosphatidylglycerophosphate  (cytosol)

32. anteisoheptadecanoyl-Phosphatidylglycerophosphate phosphohydrolase, EC 3.1.3.27
   H2O + Dianteisoheptadecanoylphosphatidylglycerophosphate => Phosphate + H+ + Dianteisoheptadecanoylphosphatidylglycerol  (cytosol)

33. anteisoheptadecanoyl-cardiolipin synthase
   2 Dianteisoheptadecanoylphosphatidylglycerol => Glycerol + Anteisoheptadecanoylcardiolipin (B. subtilis)  (cytosol)

34. anteisoheptadecanoyl-glycerol-3-phosphate O-acyltransferase, EC 2.3.1.15
   Glycerol-3-phosphate + fa12coa => CoA + 1-anteisoheptadecanoyl-sn-glycerol 3-phosphate  (cytosol)

35. 12-methyl-tetra-decanoyl-ACP:[acyl-carrier-protein] transferase, EC 2.3.1.0
   CoA + 2 H+ + 12-methyl-tetra-decanoyl-ACP <=> fa4coa + ACP  (cytosol)
   Genes: FP0408

36. anteisopentadecanoyl-1-acylglycerol-3-phosphate O-acyltransferase, EC 2.3.1.51
   fa4coa + 1-anteisopentadecanoyl-sn-glycerol 3-phosphate => CoA + H+ + 1,2-dianteisopentadecanoyl-sn-glycerol 3-phosphate  (cytosol)
   Genes: FP0052 and FP2246

37. anteisopentadecanoyl-phosphatidate cytidylyltransferase, EC 2.7.7.41
   CTP + 1,2-dianteisopentadecanoyl-sn-glycerol 3-phosphate <=> PPi + H+ + CDP-1,2-dianteisopentadecanoylglycerol  (cytosol)
   Genes: FP0605

38. anteisopentadecanoyl-CDPdiacylglycerol-serine O-phosphatidyltransferase, EC 2.7.8.8
   L-Serine + CDP-1,2-dianteisopentadecanoylglycerol => CMP + 2 H+ + Dianteisopentadecanoylphosphatidylserine  (cytosol)
   Genes: FP1239

39. anteisopentadecanoyl-phosphatidylserine decarboxylase, EC 4.1.1.65
   2 H+ + Dianteisopentadecanoylphosphatidylserine <=> CO2 + Dianteisopentadecanoylphosphatidylethanolamine  (cytosol)
   Genes: FP0606

40. anteisopentadecanoyl-Diacylglycerol kinase, EC 2.7.1.107
   ATP + 1,2-Dianteisopentadecanoyl-sn-glycerol <=> ADP + 1,2-dianteisopentadecanoyl-sn-glycerol 3-phosphate  (cytosol)
   Genes: FP1593

41. 12-methyl-tridecanoyl-ACP:[acyl-carrier-protein] transferase, EC 2.3.1.0
   CoA + 2 H+ + 12-methyl-tridecanoyl-ACP <=> fa1coa + ACP  (cytosol)
   Genes: FP0408

42. isotetradecanoyl-1-acylglycerol-3-phosphate O-acyltransferase, EC 2.3.1.51
   fa1coa + 1-isotetradecanoyl-sn-glycerol 3-phosphate => CoA + H+ + 1,2-diisotetradecanoyl-sn-glycerol 3-phosphate  (cytosol)
   Genes: FP0052 and FP2246

43. isotetradecanoyl-phosphatidate cytidylyltransferase, EC 2.7.7.41
   CTP + 1,2-diisotetradecanoyl-sn-glycerol 3-phosphate <=> PPi + H+ + CDP-1,2-diisotetradecanoylglycerol  (cytosol)
   Genes: FP0605

44. isotetradecanoyl-CDPdiacylglycerol-serine O-phosphatidyltransferase, EC 2.7.8.8
   L-Serine + CDP-1,2-diisotetradecanoylglycerol => CMP + 2 H+ + Diisotetradecanoylphosphatidylserine  (cytosol)
   Genes: FP1239

45. isotetradecanoyl-phosphatidylserine decarboxylase, EC 4.1.1.65
   2 H+ + Diisotetradecanoylphosphatidylserine <=> CO2 + Diisotetradecanoylphosphatidylethanolamine  (cytosol)
   Genes: FP0606

46. isotetradecanoyl-Diacylglycerol kinase, EC 2.7.1.107
   ATP + 1,2-Diisotetradecanoyl-sn-glycerol <=> ADP + 1,2-diisotetradecanoyl-sn-glycerol 3-phosphate  (cytosol)
   Genes: FP1593

47. 15-methyl-hexa-decanoyl-ACP:[acyl-carrier-protein] transferase, EC 2.3.1.0
   CoA + 2 H+ + 15-methyl-hexa-decanoyl-ACP <=> fa11coa + ACP  (cytosol)
   Genes: FP0408

48. isoheptadecanoyl-1-acylglycerol-3-phosphate O-acyltransferase, EC 2.3.1.51
   fa11coa + 1-isoheptadecanoyl-sn-glycerol 3-phosphate => CoA + H+ + 1,2-diisoheptadecanoyl-sn-glycerol 3-phosphate  (cytosol)
   Genes: FP0052 and FP2246

49. isoheptadecanoyl-Diacylglycerol kinase, EC 2.7.1.107
   ATP + 1,2-Diisoheptadecanoyl-sn-glycerol <=> ADP + 1,2-diisoheptadecanoyl-sn-glycerol 3-phosphate  (cytosol)
   Genes: FP1593

50. isoheptadecanoyl-phosphatidate cytidylyltransferase, EC 2.7.7.41
   CTP + 1,2-diisoheptadecanoyl-sn-glycerol 3-phosphate <=> PPi + H+ + CDP-1,2-diisoheptadecanoylglycerol  (cytosol)
   Genes: FP0605

51. isoheptadecanoyl-CDPdiacylglycerol-serine O-phosphatidyltransferase, EC 2.7.8.8
   L-Serine + CDP-1,2-diisoheptadecanoylglycerol => CMP + 2 H+ + Diisoheptadecanoylphosphatidylserine  (cytosol)
   Genes: FP1239

52. isoheptadecanoyl-phosphatidylserine decarboxylase, EC 4.1.1.65
   2 H+ + Diisoheptadecanoylphosphatidylserine <=> CO2 + Diisoheptadecanoylphosphatidylethanolamine  (cytosol)
   Genes: FP0606

53. isoheptadecanoyl-CDPdiacylglycerol:sn-glycerol-3-phosphate 3-phosphatidyltransferase, EC 2.7.8.5
   Glycerol-3-phosphate + CDP-1,2-diisoheptadecanoylglycerol => CMP + Diisoheptadecanoylphosphatidylglycerophosphate  (cytosol)

54. isoheptadecanoyl-Phosphatidylglycerophosphate phosphohydrolase, EC 3.1.3.27
   H2O + Diisoheptadecanoylphosphatidylglycerophosphate => Phosphate + H+ + Diisoheptadecanoylphosphatidylglycerol  (cytosol)

55. isoheptadecanoyl-cardiolipin synthase
   2 Diisoheptadecanoylphosphatidylglycerol => Glycerol + Isoheptadecanoylcardiolipin (B. subtilis)  (cytosol)

56. isoheptadecanoyl-glycerol-3-phosphate O-acyltransferase, EC 2.3.1.15
   Glycerol-3-phosphate + fa11coa => CoA + 1-isoheptadecanoyl-sn-glycerol 3-phosphate  (cytosol)

57. 3-methylbutanoyl-CoA:[acyl-carrier-protein] transferase, EC 2.3.1.0
   Isovaleryl-CoA + ACP <=> CoA + H+ + isovaleryl-ACP  (cytosol)
   Genes: FP0408

58. 3-methylbutanoyl-ACP:malonyl-[acyl-carrier-protein] C-acyltransferase (decarboxylating), EC 2.3.1.0
   Malonyl-acyl-carrierprotein- + isovaleryl-ACP => CO2 + ACP + 5-methyl-3-oxo-hexanoyl-ACP  (cytosol)
   Genes: FP0201 and FP1374 and FP2265 and FP2327 and FP2269 and FP2379 and FP1501

59. [Acyl-carrier-protein] acetyltransferase
   Lauroyl-CoA + ACP => CoA + Dodecanoyl-ACP  (cytosol)

60. 5-methyl-3-oxo-hexanoyl-ACP:NADP+ oxidoreductase, EC 1.1.1.0
   NADPH + H+ + 5-methyl-3-oxo-hexanoyl-ACP <=> NADP + 5-methyl-3-hydroxy-hexanoyl-ACP  (cytosol)
   Genes: FP0964 and FP2264 and FP2268

61. 5-methyl-3-hydroxy-hexanoyl-ACP hydro-lyase, EC 4.2.1.0
   5-methyl-3-hydroxy-hexanoyl-ACP => H2O + 5-methyl-trans-hex-2-enoyl-ACP  (cytosol)

62. 5-methyl-trans-hex-2-enoyl-ACP:NAD+ oxidoreductase (A-specific), EC 1.3.1.0
   NADH + H+ + 5-methyl-trans-hex-2-enoyl-ACP => NAD + 5-methyl-hexanoyl-ACP  (cytosol)

63. 5-methyl-hexanoyl-ACP:malonyl-[acyl-carrier-protein] C-acyltransferase (decarboxylating), EC 2.3.1.0
   Malonyl-acyl-carrierprotein- + 5-methyl-hexanoyl-ACP => CO2 + ACP + 7-methyl-3-oxo-octanoyl-ACP  (cytosol)
   Genes: FP0201 and FP1374 and FP2265 and FP2327 and FP2269 and FP2379 and FP1501

64. 7-methyl-3-oxo-octanoyl-ACP:NADP+ oxidoreductase, EC 1.1.1.0
   NADPH + H+ + 7-methyl-3-oxo-octanoyl-ACP <=> NADP + 7-methyl-3-hydroxy-octanoyl-ACP  (cytosol)
   Genes: FP0964 and FP2264 and FP2268

65. 7-methyl-3-hydroxy-octanoyl-ACP hydro-lyase, EC 4.2.1.0
   7-methyl-3-hydroxy-octanoyl-ACP => H2O + 7-methyl-trans-oct-2-enoyl-ACP  (cytosol)

66. 7-methyl-trans-oct-2-enoyl-ACP:NAD+ oxidoreductase (A-specific), EC 1.3.1.0
   NADH + H+ + 7-methyl-trans-oct-2-enoyl-ACP => NAD + 7-methyl-octanoyl-ACP  (cytosol)

67. 7-methyl-octanoyl-ACP:malonyl-[acyl-carrier-protein] C-acyltransferase (decarboxylating), EC 2.3.1.0
   Malonyl-acyl-carrierprotein- + 7-methyl-octanoyl-ACP => CO2 + ACP + 9-methyl-3-oxo-decanoyl-ACP  (cytosol)
   Genes: FP1374 and FP0201 and FP2265 and FP2327 and FP2269 and FP2379 and FP1501

68. 9-methyl-3-oxo-decanoyl-ACP:NADP+ oxidoreductase, EC 1.1.1.0
   NADPH + H+ + 9-methyl-3-oxo-decanoyl-ACP <=> NADP + 9-methyl-3-hydroxy-decanoyl-ACP  (cytosol)
   Genes: FP0964 and FP2264 and FP2268

69. 9-methyl-3-hydroxy-decanoyl-ACP hydro-lyase, EC 4.2.1.0
   9-methyl-3-hydroxy-decanoyl-ACP => H2O + 9-methyl-trans-dec-2-enoyl-ACP  (cytosol)

70. 9-methyl-trans-dec-2-enoyl-ACP:NAD+ oxidoreductase (A-specific), EC 1.3.1.0
   NADH + H+ + 9-methyl-trans-dec-2-enoyl-ACP => NAD + 9-methyl-decanoyl-ACP  (cytosol)

71. 9-methyl-decanoyl-ACP:malonyl-[acyl-carrier-protein] C-acyltransferase (decarboxylating), EC 2.3.1.0
   Malonyl-acyl-carrierprotein- + 9-methyl-decanoyl-ACP => CO2 + ACP + 11-methyl-3-oxo-dodecanoyl-ACP  (cytosol)
   Genes: FP1374 and FP0201 and FP2265 and FP2327 and FP2269 and FP2379 and FP1501

72. 11-methyl-3-oxo-dodecanoyl-ACP:NADP+ oxidoreductase, EC 1.1.1.0
   NADPH + H+ + 11-methyl-3-oxo-dodecanoyl-ACP <=> NADP + 11-methyl-3-hydroxy-dodecanoyl-ACP  (cytosol)
   Genes: FP0964 and FP2264 and FP2268

73. 11-methyl-3-hydroxy-dodecanoyl-ACP hydro-lyase, EC 4.2.1.0
   11-methyl-3-hydroxy-dodecanoyl-ACP => H2O + 11-methyl-trans-dodec-2-enoyl-ACP  (cytosol)

74. 11-methyl-trans-dodec-2-enoyl-ACP:NAD+ oxidoreductase (A-specific), EC 1.3.1.0
   NADH + H+ + 11-methyl-trans-dodec-2-enoyl-ACP => NAD + 11-methyl-dodecanoyl-ACP  (cytosol)

75. 11-methyl-dodecanoyl-ACP:malonyl-[acyl-carrier-protein] C-acyltransferase (decarboxylating), EC 2.3.1.0
   Malonyl-acyl-carrierprotein- + 11-methyl-dodecanoyl-ACP => CO2 + ACP + 13-methyl-3-oxo-tetra-decanoyl-ACP  (cytosol)
   Genes: FP1374 and FP0201 and FP2265 and FP2327 and FP2269 and FP2379 and FP1501

76. 13-methyl-3-oxo-tetra-decanoyl-ACP:NADP+ oxidoreductase, EC 1.1.1.0
   NADPH + H+ + 13-methyl-3-oxo-tetra-decanoyl-ACP <=> NADP + 13-methyl-3-hydroxy-tetra-decanoyl-ACP  (cytosol)
   Genes: FP0964 and FP2264 and FP2268

77. 13-methyl-3-hydroxy-tetra-decanoyl-ACP hydro-lyase, EC 4.2.1.0
   13-methyl-3-hydroxy-tetra-decanoyl-ACP => H2O + 13-methyl-trans-tetra-dec-2-enoyl-ACP  (cytosol)

78. 13-methyl-trans-tetra-dec-2-enoyl-ACP:NAD+ oxidoreductase (A-specific), EC 1.3.1.0
   NADH + H+ + 13-methyl-trans-tetra-dec-2-enoyl-ACP => NAD + 13-methyl-tetra-decanoyl-ACP  (cytosol)

79. 13-methyl-tetra-decanoyl-ACP:malonyl-[acyl-carrier-protein] C-acyltransferase (decarboxylating), EC 2.3.1.0
   Malonyl-acyl-carrierprotein- + 13-methyl-tetra-decanoyl-ACP => CO2 + ACP + 15-methyl-3-oxo-hexa-decanoyl-ACP  (cytosol)
   Genes: FP0201 and FP1374 and FP2265 and FP2327 and FP2269 and FP2379 and FP1501

80. 15-methyl-3-oxo-hexa-decanoyl-ACP:NADP+ oxidoreductase, EC 1.1.1.0
   NADPH + H+ + 15-methyl-3-oxo-hexa-decanoyl-ACP <=> NADP + 15-methyl-3-hydroxy-hexa-decanoyl-ACP  (cytosol)
   Genes: FP0964 and FP2264 and FP2268

81. 15-methyl-3-hydroxy-hexa-decanoyl-ACP hydro-lyase, EC 4.2.1.0
   15-methyl-3-hydroxy-hexa-decanoyl-ACP => H2O + 15-methyl-trans-hexa-dec-2-enoyl-ACP  (cytosol)

82. 15-methyl-trans-hexa-dec-2-enoyl-ACP:NAD+ oxidoreductase (A-specific), EC 1.3.1.0
   NADH + H+ + 15-methyl-trans-hexa-dec-2-enoyl-ACP => NAD + 15-methyl-hexa-decanoyl-ACP  (cytosol)

83. 4-methyl-3-oxo-pentanoyl-ACP:NADP+ oxidoreductase, EC 1.1.1.0
   NADPH + H+ + 4-methyl-3-oxo-pentanoyl-ACP <=> NADP + 4-methyl-3-hydroxy-pentanoyl-ACP  (cytosol)
   Genes: FP0964 and FP2264 and FP2268

84. 4-methyl-3-oxo-hexanoyl-ACP:NADP+ oxidoreductase, EC 1.1.1.0
   NADPH + H+ + 4-methyl-3-oxo-hexanoyl-ACP <=> NADP + 4-methyl-3-hydroxy-hexanoyl-ACP  (cytosol)
   Genes: FP0964 and FP2264 and FP2268

85. 4-methyl-3-hydroxy-hexanoyl-ACP hydro-lyase, EC 4.2.1.0
   4-methyl-3-hydroxy-hexanoyl-ACP => H2O + 4-methyl-trans-hex-2-enoyl-ACP  (cytosol)

86. 4-methyl-trans-hex-2-enoyl-ACP:NAD+ oxidoreductase (A-specific), EC 1.3.1.0
   NADH + H+ + 4-methyl-trans-hex-2-enoyl-ACP => NAD + 4-methyl-hexanoyl-ACP  (cytosol)

87. 4-methyl-hexanoyl-ACP:malonyl-[acyl-carrier-protein] C-acyltransferase (decarboxylating), EC 2.3.1.0
   Malonyl-acyl-carrierprotein- + 4-methyl-hexanoyl-ACP => CO2 + ACP + 6-methyl-3-oxo-octanoyl-ACP  (cytosol)
   Genes: FP1374 and FP0201 and FP2265 and FP2327 and FP2269 and FP2379 and FP1501

88. 6-methyl-3-oxo-octanoyl-ACP:NADP+ oxidoreductase, EC 1.1.1.0
   NADPH + H+ + 6-methyl-3-oxo-octanoyl-ACP <=> NADP + 6-methyl-3-hydroxy-octanoyl-ACP  (cytosol)
   Genes: FP0964 and FP2264 and FP2268